Arginine and proline metabolism in Staphylococcus aureus M1544
Subsystem of AGORA2 Staphylococcus aureus M1544, a genome-scale metabolic model of Staphylococcus aureus M1544, version 2.01. It holds 24 reactions and 25 genes.

reaction | equation | compartment | EC | gene rule | PMID
5-deoxyadenosine nuclosidase | 5-Deoxyadenosine + Water → 5-deoxyribose + Adenine | cytosol | - | - | -
acetylornithine transaminase | N(2)-acetyl-L-ornithine + 2-Oxoglutarate ⇌ 2-acetamido-5-oxopentanoate + L-glutamate | cytosol | 2.6.1.11 | 1158502.3.130_7.peg | -
ornithine transacetylase | N(2)-acetyl-L-ornithine + L-glutamate ⇌ N-acetyl-L-glutamate(2-) + Ornithine | cytosol | 2.3.1.35 | 1158502.3.1999_17.peg | -
acetylglutamate kinase | N-acetyl-L-glutamate(2-) + ATP → N-acetyl-L-gamma-glutamyl phosphate(3-) + ADP | cytosol | 2.7.2.8 | 1158502.3.129_19_1.peg | -
ornithine transaminase | 2-Oxoglutarate + Ornithine → L-Glutamate 5-semialdehyde + L-glutamate | cytosol | 2.6.1.13 | UEK_RS07125 | -
Adenosylmethionine Decarboxylase | S-Adenosyl-L-methionine + proton → S-Adenosylmethioninamine + Carbon dioxide | cytosol | 4.1.1.50 | - | -
allophanate hydrolase | Allophanate + Water + 3 proton → 2 Carbon dioxide + 2 Ammonium | cytosol | 3.5.1.54 | (UEK_RS14915 or UEK_RS09900) and (UEK_RS14920 or UEK_RS09895) | -
amidase | 4-Guanidinobutanamide + Water → 4-Guanidinobutanoate + Ammonium | cytosol | 3.5.1.4 | UEK_RS17310 | -
amidase | Water + 2-Phenylacetamide → Ammonium + phenylacetate | cytosol | 3.5.1.4 | UEK_RS17310 | -
amidase | Acetamide + Water → Acetate + Ammonium | cytosol | 3.5.1.4 | UEK_RS17310 | -
amidase | Acrylamide + Water → acrylate + Ammonium | cytosol | 3.5.1.4 | UEK_RS17310 | -
Arginine deiminase | L-arginine + Water → L-citrulline + Ammonium | cytosol | 3.5.3.6 | UEK_RS05765 | -
arginine decarboxylase | L-arginine + proton → agmatinium(2+) + Carbon dioxide | cytosol | 4.1.1.19 | UEK_RS08590 | -
agmatinase | agmatinium(2+) + Water → Putrescine + Urea | cytosol | 3.5.3.11 | - | -
urease | Water + 2 proton + Urea → Carbon dioxide + 2 Ammonium | cytosol | 3.5.1.5 | (UEK_RS03845 and UEK_RS03850 and UEK_RS03855) or (UEK_RS03875 and UEK_RS03860 and UEK_RS03870 and UEK_RS03865) | -
Carbamate kinase | ATP + Carbon dioxide + Ammonium ⇌ ADP + Carbamoyl phosphate + 2 proton | cytosol | 2.7.2.2 | UEK_RS12590 or UEK_RS05750 | -
L-Erythro-4-Hydroxyglutamate:2-Oxoglutarate Aminotransferase | 2-Oxoglutarate + erythro-4-hydroxy-L-glutamate(1-) → 4-hydroxy-2-oxoglutarate(2-) + L-glutamate | cytosol | 2.6.1.1 | UEK_RS16925 | -
methylthioadenosine nucleosidase | 5-Methylthioadenosine + Water → 5-Methylthio-D-ribose + Adenine | cytosol | 3.2.2.16 | UEK_RS14860 and UEK_RS14860 | -
Nitric Oxide Synthase (Intermediate Forming) | L-arginine + proton + Nicotinamide adenine dinucleotide phosphate - reduced + O2 → Water + Nicotinamide adenine dinucleotide phosphate + N-(omega)-Hydroxyarginine | cytosol | 1.14.13.39 | UEK_RS16805 | -
N-(omega)-Hydroxyarginine,NADPH:oxygen oxidoreductase (nitric-oxide-forming) | Nicotinamide adenine dinucleotide phosphate - reduced + 2 N-(omega)-Hydroxyarginine + 2 O2 → 2 L-citrulline + 2 Water + proton + Nicotinamide adenine dinucleotide phosphate + 2 Nitric oxide | cytosol | 1.14.13.165 | UEK_RS16805 | -
L-ProlineNADP+ 5-oxidoreductase | Nicotinamide adenine dinucleotide phosphate + L-proline ⇌ 1-Pyrroline-5-carboxylate + 2 proton + Nicotinamide adenine dinucleotide phosphate - reduced | cytosol | 1.5.1.2 | UEK_RS14380 | -
L-ProlineNAD+ 5-Oxidoreductase | Nicotinamide adenine dinucleotide + L-proline → 1-Pyrroline-5-carboxylate + 2 proton + Nicotinamide adenine dinucleotide - reduced | cytosol | 1.5.1.2, 1.5.99.8 | UEK_RS14380 | -
Proline Dehydrogenase | Flavin adenine dinucleotide oxidized + L-proline → 1-Pyrroline-5-carboxylate + Flavin adenine dinucleotide reduced + proton | cytosol | 1.5.-.-, 1.5.99.8 | UEK_RS15750 | -
Proline dehydrogenase (trans-4-Hydroxy-L-proline) | trans-4-hydroxy-L-proline + Flavin adenine dinucleotide oxidized ⇌ L-1-Pyrroline-3-hydroxy-5-carboxylate + Flavin adenine dinucleotide reduced + proton | cytosol | 1.5.99.8 | UEK_RS15750 | -